Lipopolysaccharide biosynthesis - Sulfitobacter sp. S190
KEGG pathway susq00540
Organism: Sulfitobacter sp. S190 (Prokaryotes > Bacteria > Alphaproteobacteria > Sulfitobacter)
The steps and any description are KEGG's general ones. This genome's genes are matched to them by orthology.
Only part of this genome's gene assignments is listed here.
Class: Metabolism > Glycan biosynthesis and metabolism

KDO2-lipid A biosynthesis, Raetz pathway, LpxL-LpxM type (module M00060, partly present)
(1) UDP-N-acetyl-alpha-D-glucosamine => UDP-3-O-(3-hydroxytetradecanoyl)-N-acetylglucosamine. (3R)-3-Hydroxytetradecanoyl-[acyl-carrier protein] + UDP-N-acetyl-alpha-D-glucosamine <=> Acyl-carrier protein + UDP-3-O-(3-hydroxytetradecanoyl)-N-acetylglucosamine (R04567, EC 2.3.1.129). Catalysed by UDP-N-acetylglucosamine acyltransferase: lpxA (K3756_09065).
(2) UDP-3-O-(3-hydroxytetradecanoyl)-N-acetylglucosamine => UDP-3-O-(3-hydroxytetradecanoyl)-D-glucosamine. UDP-3-O-(3-hydroxytetradecanoyl)-N-acetylglucosamine + H2O <=> UDP-3-O-(3-hydroxytetradecanoyl)-D-glucosamine + Acetate (R04587, EC 3.5.1.108). Catalysed by UDP-3-O-[3-hydroxymyristoyl] N-acetylglucosamine deacetylase: lpxC (K3756_06560).
(3) UDP-3-O-(3-hydroxytetradecanoyl)-D-glucosamine => UDP-2,3-bis(3-hydroxytetradecanoyl)glucosamine. UDP-3-O-(3-hydroxytetradecanoyl)-D-glucosamine + (3R)-3-Hydroxytetradecanoyl-[acyl-carrier protein] <=> UDP-2,3-bis(3-hydroxytetradecanoyl)glucosamine + Acyl-carrier protein (R04550, EC 2.3.1.191). Catalysed by UDP-3-O-[3-hydroxymyristoyl] glucosamine N-acyltransferase: lpxD (K3756_08245).
(4) UDP-2,3-bis(3-hydroxytetradecanoyl)glucosamine => Lipid X. UDP-2,3-bis(3-hydroxytetradecanoyl)glucosamine + H2O <=> UMP + Lipid X (R04549, EC 3.6.1.54). Catalysed by UDP-2,3-diacylglucosamine hydrolase: lpxI (K3756_09060).
(5) UDP-2,3-bis(3-hydroxytetradecanoyl)glucosamine + Lipid X => Lipid A disaccharide. UDP-2,3-bis(3-hydroxytetradecanoyl)glucosamine + Lipid X <=> UDP + Lipid A disaccharide (R04606, EC 2.4.1.182). Catalysed by lipid-A-disaccharide synthase: lpxB (K3756_09055).
(6) Lipid A disaccharide => 2,3,2'3'-Tetrakis(3-hydroxytetradecanoyl)-D-glucosaminyl-1,6-beta-D-glucosamine 1,4'-bisphosphate. ATP + Lipid A disaccharide <=> ADP + 2,3,2'3'-Tetrakis(3-hydroxytetradecanoyl)-D-glucosaminyl-1,6-beta-D-glucosamine 1,4'-bisphosphate (R04657, EC 2.7.1.130). Catalysed by tetraacyldisaccharide 4'-kinase: lpxK (K3756_16580).
(7) 2,3,2'3'-Tetrakis(3-hydroxytetradecanoyl)-D-glucosaminyl-1,6-beta-D-glucosamine 1,4'-bisphosphate => 3-Deoxy-D-manno-octulosonyl-lipid IV(A). 2,3,2'3'-Tetrakis(3-hydroxytetradecanoyl)-D-glucosaminyl-1,6-beta-D-glucosamine 1,4'-bisphosphate + CMP-3-deoxy-D-manno-octulosonate <=> 3-Deoxy-D-manno-octulosonyl-lipid IV(A) + CMP (R04658, EC 2.4.99.12). Catalysed by 3-deoxy-D-manno-octulosonic-acid transferase: K3756_06785, K3756_16575.
(8) 3-Deoxy-D-manno-octulosonyl-lipid IV(A) => KDO2-lipid IVA. 3-Deoxy-D-manno-octulosonyl-lipid IV(A) + CMP-3-deoxy-D-manno-octulosonate <=> KDO2-lipid IVA + CMP (R05074, EC 2.4.99.13). Catalysed by 3-deoxy-D-manno-octulosonic-acid transferase: K3756_06785, K3756_16575.
(9) KDO2-lipid IVA => Lauroyl-KDO2-lipid IV(A). Dodecanoyl-[acyl-carrier protein] + KDO2-lipid IVA <=> Lauroyl-KDO2-lipid IV(A) + Acyl-carrier protein (R05146, EC 2.3.1.241). Catalysed by Kdo2-lipid IVA lauroyltransferase/acyltransferase: K3756_11400.
(10) Lauroyl-KDO2-lipid IV(A) => KDO2-lipid A. Reaction R05075.

Further reactions
* Octadecanoyl-[acyl-carrier protein] + H. pylori KDO2-lipid IVA <=> Stearoyl-KDO2-lipid IVA + Acyl-carrier protein (R12193, EC 2.3.1.-). Catalysed by Kdo2-lipid IVA lauroyltransferase/acyltransferase: K3756_11400.
* 3-Deoxy-D-manno-octulosonyl-lipid IV(A) + CMP-3-deoxy-D-manno-octulosonate <=> Di[3-deoxy-D-manno-octulosonyl]-lipid IV(A) + CMP (R06285, EC 2.4.99.13). Catalysed by 3-deoxy-D-manno-octulosonic-acid transferase: K3756_06785, K3756_16575.
